A KEGG organism pathway
Organism: Chlamydia trachomatis F/SWFPminus (Prokaryotes > Bacteria > Chlamydiota > Chlamydia)
Derived from the reference map by orthology, which does not show that the pathway is active here.

Reaction sequence 1
1) Glycerone phosphate <=> D-Glyceraldehyde 3-phosphate. D-Glyceraldehyde 3-phosphate <=> Glycerone phosphate (R01015, EC 5.3.1.1). Catalysed by triosephosphate isomerase (TIM): tpiS (SWFP_3521).
2) D-Glyceraldehyde 3-phosphate <=> 3-Phospho-D-glyceroyl phosphate. D-Glyceraldehyde 3-phosphate + Orthophosphate + NAD+ <=> 3-Phospho-D-glyceroyl phosphate + NADH + H+ (R01061, EC 1.2.1.12). Catalysed by glyceraldehyde 3-phosphate dehydrogenase (phosphorylating): gapA (SWFP_5511).
3) 3-Phospho-D-glyceroyl phosphate <=> 3-Phospho-D-glycerate. ATP + 3-Phospho-D-glycerate <=> ADP + 3-Phospho-D-glyceroyl phosphate (R01512, EC 2.7.2.3). Catalysed by phosphoglycerate kinase: pgk (SWFP_7561).
4) 3-Phospho-D-glycerate <=> 2-Phospho-D-glycerate. 2-Phospho-D-glycerate <=> 3-Phospho-D-glycerate (R01518, EC 5.4.2.11). Catalysed by 2,3-bisphosphoglycerate-dependent phosphoglycerate mutase: pgmA (SWFP_7871).
5) 2-Phospho-D-glycerate <=> Phosphoenolpyruvate. 2-Phospho-D-glycerate <=> Phosphoenolpyruvate + H2O (R00658, EC 4.2.1.11). Catalysed by enolase 1/2/3: eno (SWFP_6341).
6) Phosphoenolpyruvate => Pyruvate. ATP + Pyruvate <=> ADP + Phosphoenolpyruvate (R00200, EC 2.7.1.40). Catalysed by pyruvate kinase: pykF (SWFP_3571).

Reaction sequence 2
1) Pyruvate + Thiamin diphosphate => 2-(alpha-Hydroxyethyl)thiamine diphosphate. Pyruvate + Thiamin diphosphate <=> 2-(alpha-Hydroxyethyl)thiamine diphosphate + CO2 (R00014, EC 1.2.4.1). Catalysed by pyruvate dehydrogenase E1 component subunit alpha: pdhA (SWFP_2621); pyruvate dehydrogenase E1 component subunit beta: pdhB (SWFP_2631).
2) 2-(alpha-Hydroxyethyl)thiamine diphosphate + Enzyme N6-(lipoyl)lysine <=> [Dihydrolipoyllysine-residue acetyltransferase] S-acetyldihydrolipoyllysine + Thiamin diphosphate (R03270, EC 1.2.4.1). Catalysed by pyruvate dehydrogenase E1 component subunit alpha: pdhA; pyruvate dehydrogenase E1 component subunit beta: pdhB.
3) [Dihydrolipoyllysine-residue acetyltransferase] S-acetyldihydrolipoyllysine <=> Acetyl-CoA + Enzyme N6-(dihydrolipoyl)lysine. Acetyl-CoA + Enzyme N6-(dihydrolipoyl)lysine <=> CoA + [Dihydrolipoyllysine-residue acetyltransferase] S-acetyldihydrolipoyllysine (R02569, EC 2.3.1.12). Catalysed by pyruvate dehydrogenase E2 component (dihydrolipoyllysine-residue acetyltransferase): pdhC (SWFP_2641).
* Alternative to steps 1-3: Pyruvate => Acetyl-CoA. Pyruvate + CoA + NAD+ <=> Acetyl-CoA + CO2 + NADH + H+ (R00209, EC 1.2.1.104). Catalysed by pyruvate dehydrogenase E1 component subunit alpha: pdhA; pyruvate dehydrogenase E1 component subunit beta: pdhB; dihydrolipoyl dehydrogenase: lpdA (SWFP_6041); pyruvate dehydrogenase E2 component (dihydrolipoyllysine-residue acetyltransferase): pdhC.
4) Enzyme N6-(dihydrolipoyl)lysine <=> Enzyme N6-(lipoyl)lysine. Enzyme N6-(dihydrolipoyl)lysine + NAD+ <=> Enzyme N6-(lipoyl)lysine + NADH + H+ (R07618, EC 1.8.1.4). Catalysed by dihydrolipoyl dehydrogenase: lpdA.

Reaction sequence 3 (genes listed for only part of it)
1) alpha-D-Glucose => alpha-D-Glucose 6-phosphate. Reaction R01786 or R02189 or R09085. No gene is listed for this step.
2) alpha-D-Glucose 6-phosphate <=> D-Fructose 6-phosphate (R13199, EC 5.3.1.9). Catalysed by glucose-6-phosphate isomerase: pgi (SWFP_4061).
3) D-Fructose 6-phosphate => D-Fructose 1,6-bisphosphate. ATP + D-Fructose 6-phosphate <=> ADP + D-Fructose 1,6-bisphosphate (R00756, EC 2.7.1.11). Catalysed by 6-phosphofructokinase 1: pfkA (SWFP_2151).
4) D-Fructose 1,6-bisphosphate <=> Glycerone phosphate + D-Glyceraldehyde 3-phosphate (R01068, EC 4.1.2.13). Catalysed by fructose-bisphosphate aldolase, class I: dhnA (SWFP_2271).
5) Glycerone phosphate <=> D-Glyceraldehyde 3-phosphate. Reaction R01015 (tpiS), as in step 1 of reaction sequence 1.
6) D-Glyceraldehyde 3-phosphate <=> 3-Phospho-D-glyceroyl phosphate. Reaction R01061 (gapA), as in step 2 of reaction sequence 1.
7) 3-Phospho-D-glyceroyl phosphate <=> 3-Phospho-D-glycerate. Reaction R01512 (pgk), as in step 3 of reaction sequence 1.
8) 3-Phospho-D-glycerate <=> 2-Phospho-D-glycerate. Reaction R01518 (pgmA), as in step 4 of reaction sequence 1.
9) 2-Phospho-D-glycerate <=> Phosphoenolpyruvate. Reaction R00658 (eno), as in step 5 of reaction sequence 1.
10) Phosphoenolpyruvate => Pyruvate. Reaction R00200 (pykF), as in step 6 of reaction sequence 1.

Reaction sequence 4 (genes listed for only part of it)
1) Oxaloacetate => Phosphoenolpyruvate. GTP + Oxaloacetate <=> GDP + Phosphoenolpyruvate + CO2 (R00431, EC 4.1.1.32). Catalysed by phosphoenolpyruvate carboxykinase (GTP): pckA (SWFP_7751). Alternatively: ITP + Oxaloacetate <=> IDP + Phosphoenolpyruvate + CO2 (R00726, EC 4.1.1.32). Catalysed by phosphoenolpyruvate carboxykinase (GTP): pckA.
2) Phosphoenolpyruvate <=> 2-Phospho-D-glycerate. Reaction R00658 (eno), as in step 5 of reaction sequence 1.
3) 2-Phospho-D-glycerate <=> 3-Phospho-D-glycerate. Reaction R01518 (pgmA), as in step 4 of reaction sequence 1.
4) 3-Phospho-D-glycerate <=> 3-Phospho-D-glyceroyl phosphate. Reaction R01512 (pgk), as in step 3 of reaction sequence 1.
5) 3-Phospho-D-glyceroyl phosphate <=> D-Glyceraldehyde 3-phosphate. Reaction R01061 (gapA), as in step 2 of reaction sequence 1.
6) D-Glyceraldehyde 3-phosphate <=> Glycerone phosphate. Reaction R01015 (tpiS), as in step 1 of reaction sequence 1.
7) Glycerone phosphate + D-Glyceraldehyde 3-phosphate <=> D-Fructose 1,6-bisphosphate. Reaction R01068 (dhnA), as in step 4 of reaction sequence 3.
8) D-Fructose 1,6-bisphosphate => D-Fructose 6-phosphate. Reaction R00762. No gene is listed for this step.

Further reactions
* alpha-D-Glucose 6-phosphate <=> beta-D-Glucose 6-phosphate (R02739, EC 5.3.1.9). Catalysed by glucose-6-phosphate isomerase: pgi.
* alpha-D-Glucose 6-phosphate <=> beta-D-Fructose 6-phosphate (R02740, EC 5.3.1.9). Catalysed by glucose-6-phosphate isomerase: pgi.
* D-Fructose 6-phosphate <=> D-Fructose 1,6-bisphosphate. Diphosphate + D-Fructose 6-phosphate <=> Orthophosphate + D-Fructose 1,6-bisphosphate (R00764, EC 2.7.1.90). Catalysed by diphosphate-dependent phosphofructokinase: pfkA_2 (SWFP_2171).

Name of this pathway: Glycolysis / Gluconeogenesis - Chlamydia trachomatis F/SWFPminus
KEGG pathway ctfw00010
Class: Metabolism > Carbohydrate metabolism

Modules complete in this genome
* Glycolysis, core module involving three-carbon compounds (M00002)
* Pyruvate oxidation, pyruvate => acetyl-CoA (M00307)
